A KEGG organism pathway
Organism: Rhodococcus sp. P1Y (Prokaryotes > Bacteria > Actinomycetota > Rhodococcus)
Projected from a reference pathway through KEGG orthologs, so not all of it need apply to this organism.

Reactions
N-Acylsphingosine => Sphingosine. N-Acylsphingosine + H2O <=> Fatty acid + Sphingosine (R01494, EC 3.5.1.23). Catalysed by neutral ceramidase: D8W71_08855.
Dihydroceramide => Sphinganine. Dihydroceramide + H2O <=> Fatty acid + Sphinganine (R06518, EC 3.5.1.23). Catalysed by neutral ceramidase: D8W71_08855.
Phytoceramide => Phytosphingosine. Phytoceramide + H2O <=> Fatty acid + Phytosphingosine (R06528, EC 3.5.1.23). Catalysed by neutral ceramidase: D8W71_08855.

Name of this pathway: Sphingolipid metabolism - Rhodococcus sp. P1Y
KEGG pathway rhop00600
Class: Metabolism > Lipid metabolism
